A KEGG organism pathway
Organism: Enterobacter cloacae GGT036 (Prokaryotes > Bacteria > Enterobacteria > Enterobacter)
The steps and any description are KEGG's general ones. This genome's genes are matched to them by orthology.

Genes:
- EC036_29340: UDP-glucose lipid carrier transferase [K03606; EC 2.7.8.31]
- EC036_29370: glycosyl transferase [K03208]
- EC036_29410: acyl transferase [K03818; EC 2.3.1.-]
- EC036_29420: glycosyl transferase [K13683; EC 2.4.-.-]
- EC036_29440: glycosyl transferase [K13684; EC 2.4.-.-]
- EC036_29450: acyl transferase [K03819; EC 2.3.1.-]
- EC036_29460: glycosyl transferase [K25875]
- EC036_29310: colanic acid biosynthesis glycosyltransferase WcaL [K16703; EC 2.4.-.-]
- EC036_29320: colanic acid biosynthesis protein wcaK [K16710]
- EC036_43070: UDP-phosphate alpha-N-acetylglucosaminyl 1-phosphate transferase [K02851; EC 2.7.8.33, 2.7.8.35]
- EC036_42980: UDP-N-acetyl-D-mannosaminuronic acid transferase [K02852; EC 2.4.1.180]
- EC036_43000: 4-alpha-L-fucosyltransferase [K12582; EC 2.4.1.325]
- EC036_37090: N-glycosyltransferase [K11936; EC 2.4.1.-]
- EC036_37100: ABC transporter substrate-binding protein [K11937]
- EC036_01510: serine acetyltransferase [K00640; EC 2.3.1.30]
- EC036_29210: acyltransferase 3 [K16568]

The pathway described above: Exopolysaccharide biosynthesis - Enterobacter cloacae GGT036
KEGG pathway eclg00543
Class: Metabolism > Glycan biosynthesis and metabolism

Extracellular polysaccharides or exopolysaccharides (EPS) are diverse macromolecules synthesized by microorganisms and secreted into the surrounding environment. Major parts of biofilms for bacterial communities are formed by exopolysaccharides, such as colonic acid, alginate, Psl polysaccharide, poly-N-acetyl-glucosamine and vibrio polysaccharide. Other examples of EPSs include amylovoran and stewartan in plant-pathogenic bacteria, as well as industrially used xanthan.
